Pathway: Biotin metabolism - Rickettsia typhi Wilmington
KEGG pathway rty00780
Organism: Rickettsia typhi Wilmington (Prokaryotes > Bacteria > Alphaproteobacteria > Rickettsia)
The steps and any description are KEGG's general ones. This genome's genes are matched to them by orthology.
Class: Metabolism > Metabolism of cofactors and vitamins

Biotin (vitamin H or vitamin B7) is the essential cofactor of biotin-dependent carboxylases, such as pyruvate carboxylase and acetyl-CoA carboxylase. Mammals cannot synthesize biotin, while in bacteria, fungi, and plants it is synthesized from pimelate thioester through different pathways. In E. coli and many organisms, pimelate thioester is derived from malonyl-ACP. The pathway starts with the methylation to malonyl-ACP methyl ester, followed by the fatty acid chain elongation cycle to form pimeloyl-ACP methyl ester, which is then demethylated to form pimeloyl-ACP. Pimeloyl-ACP is converted to biotin through the final four steps in the biotin bicyclic ring assembly, which are conserved among biotin-producing organisms. In B. subtilis, biotin is derived from pimeloyl-ACP formed by oxidative cleavage of long-chain acyl-ACPs. Some bacteria synthesize biotin from pimeloyl-CoA derived from pimelate. Biotin is covalently attached to biotin-dependent carboxylase by biotin protein ligase, also known as holocarboxylase synthase in mammals, to form an active holocarboxylase. After degradation of the biotinylated carboxylase into biocytin, it is further degraded by biotinidase to release free biotin, which is recycled in holocarboxylase synthesis. Biotin is catabolized by beta-oxidation of the valeric acid side chain or oxidation of sulfur in the heterocyclic ring.

## Pimeloyl-ACP biosynthesis, BioC-BioH pathway, malonyl-ACP => pimeloyl-ACP (module M00572, partly present)
1. Malonyl-[acyl-carrier protein] => Malonyl-[acp] methyl ester. Reaction R09543. No gene is listed for this step.
2. Malonyl-[acp] methyl ester => 3-Ketoglutaryl-[acp] methyl ester. Malonyl-[acp] methyl ester + Malonyl-[acyl-carrier protein] <=> 3-Ketoglutaryl-[acp] methyl ester + CO2 + Acyl-carrier protein (R10115, EC 2.3.1.179). Catalysed by 3-oxoacyl-[acyl-carrier-protein] synthase II: fabF (RT0750).
3. 3-Ketoglutaryl-[acp] methyl ester => 3-Hydroxyglutaryl-[acp] methyl ester. 3-Ketoglutaryl-[acp] methyl ester + NADPH + H+ <=> 3-Hydroxyglutaryl-[acp] methyl ester + NADP+ (R10116, EC 1.1.1.100). Catalysed by 3-oxoacyl-[acyl-carrier protein] reductase: fabG (RT0748).
4. 3-Hydroxyglutaryl-[acp] methyl ester => Enoylglutaryl-[acp] methyl ester. 3-Hydroxyglutaryl-[acp] methyl ester <=> Enoylglutaryl-[acp] methyl ester + H2O (R10117, EC 4.2.1.59). Catalysed by 3-hydroxyacyl-[acyl-carrier-protein] dehydratase: fabZ (RT0007).
5. Enoylglutaryl-[acp] methyl ester => Glutaryl-[acp] methyl ester. Enoylglutaryl-[acp] methyl ester + NADPH + H+ <=> Glutaryl-[acp] methyl ester + NADP+ (R10118, EC 1.3.1.10). Catalysed by enoyl-[acyl-carrier protein] reductase I: fabI (RT0353).
6. Glutaryl-[acp] methyl ester => 3-Ketopimeloyl-[acp] methyl ester. Glutaryl-[acp] methyl ester + Malonyl-[acyl-carrier protein] <=> 3-Ketopimeloyl-[acp] methyl ester + CO2 + Acyl-carrier protein (R10119, EC 2.3.1.179). Catalysed by 3-oxoacyl-[acyl-carrier-protein] synthase II: fabF.
7. 3-Ketopimeloyl-[acp] methyl ester => 3-Hydroxypimeloyl-[acp] methyl ester. 3-Ketopimeloyl-[acp] methyl ester + NADPH + H+ <=> 3-Hydroxypimeloyl-[acp] methyl ester + NADP+ (R10120, EC 1.1.1.100). Catalysed by 3-oxoacyl-[acyl-carrier protein] reductase: fabG.
8. 3-Hydroxypimeloyl-[acp] methyl ester => Enoylpimeloyl-[acp] methyl ester. 3-Hydroxypimeloyl-[acp] methyl ester <=> Enoylpimeloyl-[acp] methyl ester + H2O (R10121, EC 4.2.1.59). Catalysed by 3-hydroxyacyl-[acyl-carrier-protein] dehydratase: fabZ.
9. Enoylpimeloyl-[acp] methyl ester => Pimeloyl-[acyl-carrier protein] methyl ester. Enoylpimeloyl-[acp] methyl ester + NADPH + H+ <=> Pimeloyl-[acyl-carrier protein] methyl ester + NADP+ (R10122, EC 1.3.1.10). Catalysed by enoyl-[acyl-carrier protein] reductase I: fabI.
10. Pimeloyl-[acyl-carrier protein] methyl ester => Pimeloyl-[acyl-carrier protein]. Reaction R09725. No gene is listed for this step.

## Further reactions
  Biotin => Biotinyl-5'-AMP. ATP + Biotin <=> Diphosphate + Biotinyl-5'-AMP (R01074, EC 6.3.4.15). Catalysed by BirA family transcriptional regulator, biotin operon repressor / biotin---[acetyl-CoA-carboxylase] ligase: birA (RT0521).
  Biotinyl-5'-AMP => Holo-[carboxylase]. Biotinyl-5'-AMP + Apo-[carboxylase] <=> AMP + Holo-[carboxylase] (R05145, EC 6.3.4.15). Catalysed by BirA family transcriptional regulator, biotin operon repressor / biotin---[acetyl-CoA-carboxylase] ligase: birA.
